Pathway: Degradation of aromatic compounds - Kozakia baliensis
KEGG pathway kba01220
Organism: Kozakia baliensis (Prokaryotes > Bacteria > Alphaproteobacteria > Kozakia)
Genes are placed on KEGG's reference pathway by orthology. The organism may not use every step.
Only part of this genome's gene assignments is listed here.
Class: Pathway map

Reactions:
- epsilon-Caprolactone => 6-Hydroxyhexanoic acid. epsilon-Caprolactone + H2O <=> 6-Hydroxyhexanoic acid (R03751, EC 3.1.1.17). Catalysed by gluconolactonase: A0U89_03990, A0U89_08655, A0U89_13560.
- 1-Hydroxymethylnaphthalene => 1-Naphthaldehyde. 1-Hydroxymethylnaphthalene + NAD+ <=> 1-Naphthaldehyde + NADH + H+ (R06917, EC 1.1.1.1). Catalysed by S-(hydroxymethyl)glutathione dehydrogenase / alcohol dehydrogenase: A0U89_04550; alcohol dehydrogenase, propanol-preferring: A0U89_00705, A0U89_12945.
- (2-Naphthyl)methanol => 2-Naphthaldehyde. (2-Naphthyl)methanol + NAD+ <=> 2-Naphthaldehyde + NADH + H+ (R06927, EC 1.1.1.1). Catalysed by S-(hydroxymethyl)glutathione dehydrogenase / alcohol dehydrogenase: A0U89_04550; alcohol dehydrogenase, propanol-preferring: A0U89_00705, A0U89_12945.
